One subsystem of Enterobacter_cloacae (RamanLab/Metabolic-Modelling-of-the-ISS-Microbiome), a genome-scale metabolic model of Enterobacter cloacae: 3 reactions and 1 gene.
The model file names no subsystems; reactions are grouped by the subsystem or pathway that their identifiers have in BiGG, VMH, KEGG or MetaCyc, so a group may be only a fragment of its pathway.

1. D-ribulose 5-phosphate formate-lyase (L-3,4-dihydroxybutan-2-one 4-phosphate-forming), EC 4.1.99.12
   D-Ribulose5-phosphate => Formate + H+ + 3-4-dihydroxy-2-butanone4-phosphate  (cytosol)
   Genes: B1H42_02165

2. GTP 7,8-8,9-dihydrolase (diphosphate-forming), EC 3.5.4.25
   3 H2O + GTP => PPi + Formate + 3 H+ + 2,5-Diamino-6-(5'-phosphoribosylamino)-4-pyrimidineone  (cytosol)
   Genes: B1H42_02165

3. FAD nucleotidohydrolase, EC 3.6.1.9, 3.6.1.18
   AMP + FMN + 2 H+ => H2O + FAD  (cytosol)

Subsystem: Riboflavin metabolism